One subsystem of Oscillatoria-nigro-viridis (paromita98/RECONSTRUCTION-OF-GENOME-SCALE-METABOLIC-MODEL), a genome-scale metabolic model of an organism or community that the file does not name: 4 reactions.

1. 3alpha-Hydroxy-5beta-cholanate:NAD+ oxidoreductase, EC 1.1.1.52
   NAD + Lithocholate <-> H+ + NADH + 3-Oxo-5beta-cholanate  (cytosol)
   KEGG R04139; MetaNetX MNXR108682

2. 3,7,12-trioxo-5beta-cholanate dehydrogenase, EC 1.1.1.52
   NAD + Cholate <-> H+ + NADH + (5beta,7alpha,12alpha)-7,12-dihydroxy-3-oxocholan-24-oate  (cytosol)

3. 3alpha-hydroxycholanate dehydrogenase (NAD+) utilizing DCA, EC 1.1.1.52
   NAD + Deoxycholate <-> H+ + NADH + (5beta,12alpha)-12-hydroxy-3-oxocholan-24-oate  (cytosol)

4. 3-alpha hydroxysteroid dehydrogenase, NAD+ dependent, EC 1.1.1.52
   NAD [cytosol] + Cholate [extracellular space] <-> H+ [cytosol] + NADH [cytosol] + (5beta,7alpha,12alpha)-7,12-dihydroxy-3-oxocholan-24-oate [extracellular space]

Subsystem: BAI-PWY